380_genome (pavan-kumar-s/community_modelling): phenylpropanoid biosynthesis
Organism: an organism or community that the file does not name
6 reactions and 2 genes.

1. 4-Coumarate:CoA ligase (AMP-forming), EC 6.2.1.12
   ATP + CoA + 4-Coumarate => PPi + H+ + AMP + 4-Coumaroyl-CoA  (cytosol)
   Genes: NODE_5_125105_123012

2. Caffeate:CoA ligase (AMP-forming), EC 6.2.1.12
   ATP + CoA + Caffeate => PPi + H+ + AMP + Caffeoyl-CoA  (cytosol)
   Genes: NODE_5_125105_123012

3. Ferulate:CoA ligase (AMP-forming), EC 6.2.1.34
   ATP + CoA + Ferulate => PPi + H+ + AMP + Feruloyl-CoA  (cytosol)
   Genes: NODE_5_125102_123012

4. Sinapate:CoA ligase (AMP-forming), EC 6.2.1.12
   ATP + CoA + Sinapate => PPi + H+ + AMP + Sinapoyl-CoA  (cytosol)
   Genes: NODE_5_125105_123012

5. trans-Cinnamate:CoA ligase (AMP-forming), EC 6.2.1.12
   ATP + CoA + (E)-Cinnamate => PPi + H+ + AMP + Cinnamoyl-CoA  (cytosol)
   Genes: NODE_5_125105_123012

6. 4-coumarate:CoA ligase (AMP-forming), EC 6.2.1.12
   ATP + CoA + 5-Hydroxyferulate => PPi + AMP + 5-Hydroxyferuloyl-CoA  (cytosol)
   Genes: NODE_5_125105_123012